Cardiolipin Biosynthesis CL(13:0/a-13:0/17:0/17:0) (SMP0196082)

Organism: Homo sapiens
Category: Metabolite Pathway / Metabolic

Summary
Cardiolipin (CL) is an important component of the inner mitochondrial membrane where it constitutes about 20% of the total lipid composition. It is essential for the optimal function of numerous enzymes that are involved in mitochondrial energy metabolism (Wikipedia). Cardiolipin biosynthesis occurs mainly in the mitochondria, but there also exists an alternative synthesis route for CDP-diacylglycerol that takes place in the endoplasmic reticulum. This second route may supplement this pathway. All membrane-localized enzymes are coloured dark green in the image. First, dihydroxyacetone phosphate (or glycerone phosphate) from glycolysis is used by the cytosolic enzyme glycerol-3-phosphate dehydrogenase [NAD(+)] to synthesize sn-glycerol 3-phosphate. Second, the mitochondrial outer membrane enzyme glycerol-3-phosphate acyltransferase esterifies an acyl-group to the sn-1 position of sn-glycerol 3-phosphate to form 1-acyl-sn-glycerol 3-phosphate (lysophosphatidic acid or LPA). Third, the enzyme 1-acyl-sn-glycerol-3-phosphate acyltransferase converts LPA into phosphatidic acid (PA or 1,2-diacyl-sn-glycerol 3-phosphate) by esterifying an acyl-group to the sn-2 position of the glycerol backbone. PA is then transferred to the inner mitochondrial membrane to continue cardiolipin synthesis. Fourth, magnesium-dependent phosphatidate cytidylyltransferase catalyzes the conversion of PA into CDP-diacylglycerol. Fifth, CDP-diacylglycerol--glycerol-3-phosphate 3-phosphatidyltransferase synthesizes phosphatidylglycerophosphate (PGP). Sixth, phosphatidylglycerophosphatase and protein-tyrosine phosphatase dephosphorylates PGP to form phosphatidylglycerol (PG). Last, cardiolipin synthase catalyzes the synthesis of cardiolipin by transferring a phosphatidyl group from a second CDP-diacylglycerol to PG. It requires a divalent metal cation cofactor.

References
PMID 16678169, PMID 21173190, PMID 22409430, PMID 16460752, PMID 24549054, PMID 7772607, PMID 14702039, PMID 17974005